Glycerophospholipid metabolism in Escherichia coli P0305260 1 (part 1 of 2)
Subsystem of AGORA2 Escherichia coli P0305260 1, a genome-scale metabolic model of Escherichia coli P0305260 1, version 2.01. It holds 191 reactions and 27 genes.

reaction | equation | compartment | EC | gene rule | PMID
AIHPDCOATA: 14-methyl-hexa-decanoyl-ACP[acyl-carrier-protein] transferase | 14-methyl-hexa-decanoyl-ACP + Coenzyme A <=> acyl carrier protein + fa12coa,Anteiso-C17:0 CoA Anteisoheptadecanoyl-CoA | cytosol | 2.3.1.180 | ECP03052601_RS05510 | -
2MBCOATA: 2-methylbutanoyl-CoA[acyl-carrier-protein] transferase | 2-methylbutanoyl-CoA(4-) + acyl carrier protein <=> 2-methylbutanoyl-ACP,2-methylbutyryl-ACP + Coenzyme A | cytosol | 2.3.1.180 | ECP03052601_RS05510 | -
AIPDCOATA: 12-methyl-tetra-decanoyl-ACP[acyl-carrier-protein] transferase | 12-methyl-tetra-decanoyl-ACP + Coenzyme A <=> acyl carrier protein + fa4coa,Anteiso-C15:0 CoA Anteisopentadecanoyl-CoA | cytosol | 2.3.1.180 | ECP03052601_RS05510 | -
IBCOATA: 2-methylpropionyl-CoA[acyl-carrier-protein] transferase | acyl carrier protein + isobutyryl-CoA(4-) <=> 2-methylpropionyl-ACP,isobutyryl-ACP + Coenzyme A | cytosol | 2.3.1.180 | ECP03052601_RS05510 | -
IHDCOATA: 14-methyl-pentadecanoyl-ACP[acyl-carrier-protein] transferase | 14-methyl-pentadecanoyl-ACP + Coenzyme A <=> acyl carrier protein + fa6coa,Iso-C16:0 CoA Isohexadecanoyl-CoA | cytosol | 2.3.1.180 | ECP03052601_RS05510 | -
IHPDCOATA: 15-methyl-hexa-decanoyl-ACP[acyl-carrier-protein] transferase | 15-methyl-hexa-decanoyl-ACP + Coenzyme A <=> acyl carrier protein + fa11coa, Iso-C17:0 CoA Isoheptadecanoyl-CoA | cytosol | 2.3.1.180 | ECP03052601_RS05510 | -
IPDCOATA: 13-methyl-tetra-decanoyl-ACP[acyl-carrier-protein] transferase | 13-methyl-tetra-decanoyl-ACP + Coenzyme A <=> acyl carrier protein + fa3coa,Iso-C15:0 CoA Isopentadecanoyl-CoA | cytosol | 2.3.1.180 | ECP03052601_RS05510 | -
ITDCOATA: 12-methyl-tridecanoyl-ACP[acyl-carrier-protein] transferase | 12-methyl-tridecanoyl-ACP + Coenzyme A <=> acyl carrier protein + fa1coa,Iso-C14:0 CoA Isotetradecanoyl-CoA | cytosol | 2.3.1.180 | ECP03052601_RS05510 | -
IVCOATA: 3-methylbutanoyl-CoA[acyl-carrier-protein] transferase | acyl carrier protein + Isovaleryl-CoA <=> 3-methylbutanoyl-ACP,isovaleryl-ACP + Coenzyme A | cytosol | 2.3.1.180 | ECP03052601_RS05510 | -
PMTCOATA: hexadecanoyl-ACP[acyl-carrier-protein] transferase | Coenzyme A + Palmitoyl-ACP (n-C16:0ACP) <=> acyl carrier protein + Palmitoyl-CoA (n-C16:0CoA) | cytosol | 2.3.1.180 | ECP03052601_RS05510 | -
STCOATA: stearyl-ACP[acyl-carrier-protein] transferase | Coenzyme A + Octadecanoyl-ACP (n-C18:0ACP) <=> acyl carrier protein + Stearoyl-CoA (n-C18:0CoA) | cytosol | 2.3.1.180 | ECP03052601_RS05510 | -
TDCOATA: tetradecanoyl-ACP[acyl-carrier-protein] transferase | Coenzyme A + Myristoyl-ACP (n-C14:0ACP) <=> acyl carrier protein + Tetradecanoyl-CoA (n-C14:0CoA) | cytosol | 2.3.1.180 | ECP03052601_RS05510 | -
ACOAAGPAT140: myristoyl-1-acylglycerol-3-phosphate O-acyltransferase | 1-tetradecanoyl-sn-glycerol 3-phosphate + Tetradecanoyl-CoA (n-C14:0CoA) => Coenzyme A + 1,2-ditetradecanoyl-sn-glycerol 3-phosphate | cytosol | 2.3.1.51 | ECP03052601_RS15615 | -
DASYN140: CDP-diacylglycerol synthetase (n-C14:0) | CTP + proton + 1,2-ditetradecanoyl-sn-glycerol 3-phosphate => CDP-1,2-ditetradecanoylglycerol + Diphosphate | cytosol | 2.7.7.41 | ECP03052601_RS24020 | -
CDAPPA140: CDP-Diacylglycerol pyrophostatase (n-C14:0) | CDP-1,2-ditetradecanoylglycerol + Water => CMP + 2 proton + 1,2-ditetradecanoyl-sn-glycerol 3-phosphate | cytosol | 3.6.1.26 | ECP03052601_RS20675 | -
PGSA140: Phosphatidylglycerol synthase (n-C14:0) | CDP-1,2-ditetradecanoylglycerol + Glycerol 3-phosphate => CMP + proton + Phosphatidylglycerophosphate (ditetradecanoyl, n-C14:0) | cytosol | 2.7.8.5 | ECP03052601_RS10155 | -
PGPP140: phosphatidylglycerol phosphate phosphatase (n-C14:0) | Water + Phosphatidylglycerophosphate (ditetradecanoyl, n-C14:0) => Phosphatidylglycerol (ditetradecanoyl, n-C14:0) + hydrogenphosphate | cytosol | 3.1.3.27 | ECP03052601_RS01575 or ECP03052601_RS06720 | -
CLPNS140: myristoyl-cardiolipin synthase | 2 Phosphatidylglycerol (ditetradecanoyl, n-C14:0) <=> cardiolipin (tetratetradecanoyl, n-C14:0) + Glycerol | cytosol | 2.7.8.- | ECP03052601_RS03930 or ECP03052601_RS06210 | -
CLPNS160: palmitoyl-cardiolipin synthase | 2 Phosphatidylglycerol (dihexadecanoyl, n-C16:0) <=> cardiolipin (tetrahexadecanoyl, n-C16:0) + Glycerol | cytosol | 2.7.8.- | ECP03052601_RS06210 or ECP03052601_RS03930 | -
CLPNS180: stearoyl-cardiolipin synthase | 2 Phosphatidylglycerol (dioctadecanoyl, n-C18:0) <=> cardiolipin (tetraoctadecanoyl, n-C18:0) + Glycerol | cytosol | 2.7.8.- | ECP03052601_RS06210 or ECP03052601_RS03930 | -
CLPNSAI15: anteisopentadecanoyl-cardiolipin synthase | 2 Phosphatidylglycerol (12-methyl-tetradecanoyl, anteiso-C15) <=> cardiolipin (12-methyl-tetradecanoyl, anteiso-C15) + Glycerol | cytosol | 2.7.8.- | ECP03052601_RS06210 or ECP03052601_RS03930 | -
CLPNSAI17: anteisoheptadecanoyl-cardiolipin synthase | 2 Phosphatidylglycerol (14-methyl-hexadecanoyl, anteiso-C17) <=> cardiolipin (14-methyl-hexadecanoyl, anteiso-C17) + Glycerol | cytosol | 2.7.8.- | ECP03052601_RS06210 or ECP03052601_RS03930 | -
CLPNSI14: isotetradecanoyl-cardiolipin synthase | 2 Phosphatidylglycerol (12-methyltridecanoyl, iso-C14) <=> cardiolipin (12-methyl-tridecanoyl, iso-C14) + Glycerol | cytosol | 2.7.8.- | ECP03052601_RS03930 or ECP03052601_RS06210 | -
CLPNSI15: isopentadecanoyl-cardiolipin synthase | 2 Phosphatidylglycerol (13-methyltetradecanoyl, iso-C15) <=> cardiolipin (13-methyl-tetradecanoyl, iso-C15) + Glycerol | cytosol | 2.7.8.- | ECP03052601_RS06210 or ECP03052601_RS03930 | -
CLPNSI16: isohexadecanoyl-cardiolipin synthase | 2 Phosphatidylglycerol (14-methylpentadecanoyl, iso-C16) <=> cardiolipin (14-methyl-pentadecanoyl, iso-C16) + Glycerol | cytosol | 2.7.8.- | ECP03052601_RS03930 or ECP03052601_RS06210 | -
CLPNSI17: isoheptadecanoyl-cardiolipin synthase | 2 Phosphatidylglycerol (15-methyl-hexadecanoyl, iso-C17) <=> cardiolipin (15-methyl-hexadecanoyl, iso-C17) + Glycerol | cytosol | 2.7.8.- | ECP03052601_RS06210 or ECP03052601_RS03930 | -
GLYCDx: Glycerol dehydrogenase | Glycerol + Nicotinamide adenine dinucleotide => glycerone + proton + Nicotinamide adenine dinucleotide - reduced | cytosol | 1.1.1.6 | ECP03052601_RS02385 or ECP03052601_RS20820 | -
GLYK: Glycerol Kinase | ATP + Glycerol => ADP + Glycerol 3-phosphate + proton | cytosol | 2.7.1.30 | ECP03052601_RS20715 | -
G3PAT120: glycerol-3-phosphate acyltransferase (C12:0) | Dodecanoyl-ACP (n-C12:0ACP) + Glycerol 3-phosphate => 1-acyl-sn-glycerol 3-phosphate(2-) + acyl carrier protein | cytosol | 2.3.1.15 | ECP03052601_RS21335 or (ECP03052601_RS05500 and ECP03052601_RS15845) | -
AGPAT120: 1-tetradecanoyl-sn-glycerol 3-phosphate O-acyltransferase (n-C12:0) | 1-acyl-sn-glycerol 3-phosphate(2-) + Dodecanoyl-ACP (n-C12:0ACP) => acyl carrier protein + 1,2-didodecanoyl-sn-glycerol 3-phosphate | cytosol | 2.3.1.51 | ECP03052601_RS15615 | -
DASYN120: CDP-diacylglycerol synthetase (n-C12:0) | CTP + proton + 1,2-didodecanoyl-sn-glycerol 3-phosphate => CDP-1,2-didodecanoylglycerol + Diphosphate | cytosol | 2.7.7.41 | ECP03052601_RS24020 | -
CDAPPA120: CDP-Diacylglycerol pyrophostatase (n-C12:0) | CDP-1,2-didodecanoylglycerol + Water => CMP + 2 proton + 1,2-didodecanoyl-sn-glycerol 3-phosphate | cytosol | 3.6.1.26 | ECP03052601_RS20675 | -
PGSA120: Phosphatidylglycerol synthase (n-C12:0) | CDP-1,2-didodecanoylglycerol + Glycerol 3-phosphate => CMP + proton + Phosphatidylglycerophosphate (didodecanoyl, n-C12:0) | cytosol | 2.7.8.5 | ECP03052601_RS10155 | -
PGPP120: phosphatidylglycerol phosphate phosphatase (n-C14:0) | Water + Phosphatidylglycerophosphate (didodecanoyl, n-C12:0) => Phosphatidylglycerol (didodecanoyl, n-C12:0) + hydrogenphosphate | cytosol | 3.1.3.27 | ECP03052601_RS01575 or ECP03052601_RS06720 | -
PSSA120: Phosphatidylserine syntase (n-C12:0) | CDP-1,2-didodecanoylglycerol + L-serine => CMP + proton + phosphatidylserine (didodecanoyl, n-C12:0) | cytosol | 2.7.8.8 | ECP03052601_RS13600 | -
PSD120: Phosphatidylserine decarboxylase (n-C12:0) | proton + phosphatidylserine (didodecanoyl, n-C12:0) => Carbon dioxide + phosphatidylethanolamine (didodecanoyl, n-C12:0) | cytosol | 4.1.1.65 | ECP03052601_RS22065 | -
LPLIPAL1A120: Lysophospholipase L1 (2-acylglycerophosphotidate, n-C12:0) | 1-acyl-sn-glycerol 3-phosphate(2-) + Water => laurate + Glycerol 3-phosphate + proton | cytosol | 3.1.1.5 | ECP03052601_RS20180 | -
G3PAT140: glycerol-3-phosphate acyltransferase (C14:0) | Glycerol 3-phosphate + Myristoyl-ACP (n-C14:0ACP) => 1-tetradecanoyl-sn-glycerol 3-phosphate + acyl carrier protein | cytosol | 2.3.1.15 | ECP03052601_RS21335 or (ECP03052601_RS05500 and ECP03052601_RS15845) | -
AGPAT140: 1-tetradecanoyl-sn-glycerol 3-phosphate O-acyltransferase (n-C14:0) | 1-tetradecanoyl-sn-glycerol 3-phosphate + Myristoyl-ACP (n-C14:0ACP) => acyl carrier protein + 1,2-ditetradecanoyl-sn-glycerol 3-phosphate | cytosol | 2.3.1.51 | ECP03052601_RS15615 | -
LPLIPAL1A140: Lysophospholipase L1 (2-acylglycerophosphotidate, n-C14:0) | 1-tetradecanoyl-sn-glycerol 3-phosphate + Water => Glycerol 3-phosphate + proton + tetradecanoate (n-C14:0) | cytosol | 3.1.1.5 | ECP03052601_RS20180 | -
G3PAT141: glycerol-3-phosphate acyltransferase (C14:1) | Glycerol 3-phosphate + cis-tetradec-7-enoyl-[acyl-carrier protein] (n-C14:1) => 1-tetradec-7-enoyl-sn-glycerol 3-phosphate + acyl carrier protein | cytosol | 2.3.1.15 | ECP03052601_RS21335 or (ECP03052601_RS15845 and ECP03052601_RS05500) | -
AGPAT141: 1-tetradec-7-enoyl-sn-glycerol 3-phosphate O-acyltransferase (n-C14:1) | 1-tetradec-7-enoyl-sn-glycerol 3-phosphate + cis-tetradec-7-enoyl-[acyl-carrier protein] (n-C14:1) => acyl carrier protein + 1,2-ditetradec-7-enoyl-sn-glycerol 3-phosphate | cytosol | 2.3.1.51 | ECP03052601_RS15615 | -
DASYN141: CDP-diacylglycerol synthetase (n-C14:1) | CTP + proton + 1,2-ditetradec-7-enoyl-sn-glycerol 3-phosphate => CDP-1,2-ditetradec-7-enoylglycerol + Diphosphate | cytosol | 2.7.7.41 | ECP03052601_RS24020 | -
CDAPPA141: CDP-Diacylglycerol pyrophostatase (n-C14:1) | CDP-1,2-ditetradec-7-enoylglycerol + Water => CMP + 2 proton + 1,2-ditetradec-7-enoyl-sn-glycerol 3-phosphate | cytosol | 3.6.1.26 | ECP03052601_RS20675 | -
PGSA141: Phosphatidylglycerol synthase (n-C14:1) | CDP-1,2-ditetradec-7-enoylglycerol + Glycerol 3-phosphate => CMP + proton + Phosphatidylglycerophosphate (ditetradec-7-enoyl, n-C14:1) | cytosol | 2.7.8.5 | ECP03052601_RS10155 | -
PGPP141: phosphatidylglycerol phosphate phosphatase (n-C14:1) | Water + Phosphatidylglycerophosphate (ditetradec-7-enoyl, n-C14:1) => Phosphatidylglycerol (ditetradec-7-enoyl, n-C14:1) + hydrogenphosphate | cytosol | 3.1.3.27 | ECP03052601_RS01575 or ECP03052601_RS06720 | -
PSSA141: Phosphatidylserine syntase (n-C14:1) | CDP-1,2-ditetradec-7-enoylglycerol + L-serine => CMP + proton + phosphatidylserine (ditetradec-7-enoyl, n-C14:1) | cytosol | 2.7.8.8 | ECP03052601_RS13600 | -
PSD141: Phosphatidylserine decarboxylase (n-C14:1) | proton + phosphatidylserine (ditetradec-7-enoyl, n-C14:1) => Carbon dioxide + phosphatidylethanolamine (ditetradec-7-enoyl, n-C14:1) | cytosol | 4.1.1.65 | ECP03052601_RS22065 | -
LPLIPAL1A141: Lysophospholipase L1 (2-acylglycerophosphotidate, n-C14:1) | 1-tetradec-7-enoyl-sn-glycerol 3-phosphate + Water => Glycerol 3-phosphate + proton + tetradecenoate (n-C14:1) | cytosol | 3.1.1.5 | ECP03052601_RS20180 | -
G3PAT160: glycerol-3-phosphate acyltransferase (C16:0) | Glycerol 3-phosphate + Palmitoyl-ACP (n-C16:0ACP) => 1-hexadecanoyl-sn-glycerol 3-phosphate + acyl carrier protein | cytosol | 2.3.1.15 | ECP03052601_RS21335 or (ECP03052601_RS15845 and ECP03052601_RS05500) | -
ACOAAGPAT160: palmitoyl-1-acylglycerol-3-phosphate O-acyltransferase | 1-hexadecanoyl-sn-glycerol 3-phosphate + Palmitoyl-CoA (n-C16:0CoA) => Coenzyme A + 1,2-dihexadecanoyl-sn-glycerol 3-phosphate | cytosol | 2.3.1.51 | ECP03052601_RS15615 | -
DASYN160: CDP-diacylglycerol synthetase (n-C16:0) | CTP + proton + 1,2-dihexadecanoyl-sn-glycerol 3-phosphate => CDP-1,2-dihexadecanoylglycerol + Diphosphate | cytosol | 2.7.7.41 | ECP03052601_RS24020 | -
CDAPPA160: CDP-Diacylglycerol pyrophostatase (n-C16:0) | CDP-1,2-dihexadecanoylglycerol + Water => CMP + 2 proton + 1,2-dihexadecanoyl-sn-glycerol 3-phosphate | cytosol | 3.6.1.26 | ECP03052601_RS20675 | -
PGSA160: Phosphatidylglycerol synthase (n-C16:0) | CDP-1,2-dihexadecanoylglycerol + Glycerol 3-phosphate => CMP + proton + Phosphatidylglycerophosphate (dihexadecanoyl, n-C16:0) | cytosol | 2.7.8.5 | ECP03052601_RS10155 | -
PGPP160: phosphatidylglycerol phosphate phosphatase (n-C16:0) | Water + Phosphatidylglycerophosphate (dihexadecanoyl, n-C16:0) => Phosphatidylglycerol (dihexadecanoyl, n-C16:0) + hydrogenphosphate | cytosol | 3.1.3.27 | ECP03052601_RS01575 or ECP03052601_RS06720 | -
PSSA160: Phosphatidylserine syntase (n-C16:0) | CDP-1,2-dihexadecanoylglycerol + L-serine => CMP + proton + phosphatidylserine (dihexadecanoyl, n-C16:0) | cytosol | 2.7.8.8 | ECP03052601_RS13600 | -
PSD160: Phosphatidylserine decarboxylase (n-C16:0) | proton + phosphatidylserine (dihexadecanoyl, n-C16:0) => Carbon dioxide + phosphatidylethanolamine (dihexadecanoyl, n-C16:0) | cytosol | 4.1.1.65 | ECP03052601_RS22065 | -
AGPAT160: 1-hexadecanoyl-sn-glycerol 3-phosphate O-acyltransferase (n-C16:0) | 1-hexadecanoyl-sn-glycerol 3-phosphate + Palmitoyl-ACP (n-C16:0ACP) => acyl carrier protein + 1,2-dihexadecanoyl-sn-glycerol 3-phosphate | cytosol | 2.3.1.51 | ECP03052601_RS15615 | -
LPLIPAL1A160: Lysophospholipase L1 (2-acylglycerophosphotidate, n-C16:0) | 1-hexadecanoyl-sn-glycerol 3-phosphate + Water => Glycerol 3-phosphate + proton + Hexadecanoate (n-C16:0) | cytosol | 3.1.1.5 | ECP03052601_RS20180 | -
G3PAT161: glycerol-3-phosphate acyltransferase (C16:1) | Glycerol 3-phosphate + cis-hexadec-9-enoyl-[acyl-carrier protein] (n-C16:1) => 1-hexadec-9-enoyl-sn-glycerol 3-phosphate + acyl carrier protein | cytosol | 2.3.1.15 | ECP03052601_RS21335 or (ECP03052601_RS05500 and ECP03052601_RS15845) | -
AGPAT161: 1-hexadec-7-enoyl-sn-glycerol 3-phosphate O-acyltransferase (n-C16:1) | 1-hexadec-9-enoyl-sn-glycerol 3-phosphate + cis-hexadec-9-enoyl-[acyl-carrier protein] (n-C16:1) => acyl carrier protein + 1,2-dihexadec-9-enoyl-sn-glycerol 3-phosphate | cytosol | 2.3.1.51 | ECP03052601_RS15615 | -
DASYN161: CDP-diacylglycerol synthetase (n-C16:1) | CTP + proton + 1,2-dihexadec-9-enoyl-sn-glycerol 3-phosphate => CDP-1,2-dihexadec-9-enoylglycerol + Diphosphate | cytosol | 2.7.7.41 | ECP03052601_RS24020 | -
CDAPPA161: CDP-Diacylglycerol pyrophostatase (n-C16:1) | CDP-1,2-dihexadec-9-enoylglycerol + Water => CMP + 2 proton + 1,2-dihexadec-9-enoyl-sn-glycerol 3-phosphate | cytosol | 3.6.1.26 | ECP03052601_RS20675 | -
PGSA161: Phosphatidylglycerol synthase (n-C16:1) | CDP-1,2-dihexadec-9-enoylglycerol + Glycerol 3-phosphate => CMP + proton + Phosphatidylglycerophosphate (dihexadec-9-enoyl, n-C16:1) | cytosol | 2.7.8.5 | ECP03052601_RS10155 | -
PGPP161: phosphatidylglycerol phosphate phosphatase (n-C16:1) | Water + Phosphatidylglycerophosphate (dihexadec-9-enoyl, n-C16:1) => Phosphatidylglycerol (dihexadec-9-enoyl, n-C16:1) + hydrogenphosphate | cytosol | 3.1.3.27 | ECP03052601_RS01575 or ECP03052601_RS06720 | -
PSSA161: Phosphatidylserine syntase (n-C16:1) | CDP-1,2-dihexadec-9-enoylglycerol + L-serine => CMP + proton + phosphatidylserine (dihexadec-9-enoyl, n-C16:1) | cytosol | 2.7.8.8 | ECP03052601_RS13600 | -
PSD161: Phosphatidylserine decarboxylase (n-C16:1) | proton + phosphatidylserine (dihexadec-9-enoyl, n-C16:1) => Carbon dioxide + phosphatidylethanolamine (dihexadec-9enoyl, n-C16:1) | cytosol | 4.1.1.65 | ECP03052601_RS22065 | -
LPLIPAL1A161: Lysophospholipase L1 (2-acylglycerophosphotidate, n-C16:1) | 1-hexadec-9-enoyl-sn-glycerol 3-phosphate + Water => Glycerol 3-phosphate + proton + Hexadecenoate (n-C16:1) | cytosol | 3.1.1.5 | ECP03052601_RS20180 | -
G3PAT180: glycerol-3-phosphate acyltransferase (C18:0) | Glycerol 3-phosphate + Octadecanoyl-ACP (n-C18:0ACP) => 1-octadecanoyl-sn-glycerol 3-phosphate + acyl carrier protein | cytosol | 2.3.1.15 | ECP03052601_RS21335 or (ECP03052601_RS15845 and ECP03052601_RS05500) | -
ACOAAGPAT180: stearoyl-1-acylglycerol-3-phosphate O-acyltransferase | 1-octadecanoyl-sn-glycerol 3-phosphate + Stearoyl-CoA (n-C18:0CoA) => Coenzyme A + 1,2-dioctadecanoyl-sn-glycerol 3-phosphate | cytosol | 2.3.1.51 | ECP03052601_RS15615 | -
DASYN180: CDP-diacylglycerol synthetase (n-C18:0) | CTP + proton + 1,2-dioctadecanoyl-sn-glycerol 3-phosphate => CDP-1,2-dioctadecanoylglycerol + Diphosphate | cytosol | 2.7.7.41 | ECP03052601_RS24020 | -
CDAPPA180: CDP-Diacylglycerol pyrophostatase (n-C18:0) | CDP-1,2-dioctadecanoylglycerol + Water => CMP + 2 proton + 1,2-dioctadecanoyl-sn-glycerol 3-phosphate | cytosol | 3.6.1.26 | ECP03052601_RS20675 | -
PGSA180: Phosphatidylglycerol synthase (n-C18:0) | CDP-1,2-dioctadecanoylglycerol + Glycerol 3-phosphate => CMP + proton + Phosphatidylglycerophosphate (dioctadecanoyl, n-C18:0) | cytosol | 2.7.8.5 | ECP03052601_RS10155 | -
PGPP180: phosphatidylglycerol phosphate phosphatase (n-C18:0) | Water + Phosphatidylglycerophosphate (dioctadecanoyl, n-C18:0) => Phosphatidylglycerol (dioctadecanoyl, n-C18:0) + hydrogenphosphate | cytosol | 3.1.3.27 | ECP03052601_RS01575 or ECP03052601_RS06720 | -
PSSA180: Phosphatidylserine syntase (n-C18:0) | CDP-1,2-dioctadecanoylglycerol + L-serine => CMP + proton + phosphatidylserine (dioctadecanoyl, n-C18:0) | cytosol | 2.7.8.8 | ECP03052601_RS13600 | -
PSD180: Phosphatidylserine decarboxylase (n-C18:0) | proton + phosphatidylserine (dioctadecanoyl, n-C18:0) => Carbon dioxide + phosphatidylethanolamine (dioctadecanoyl, n-C18:0) | cytosol | 4.1.1.65 | ECP03052601_RS22065 | -
AGPAT180: 1-octadecanoyl-sn-glycerol 3-phosphate O-acyltransferase (n-C18:0) | 1-octadecanoyl-sn-glycerol 3-phosphate + Octadecanoyl-ACP (n-C18:0ACP) => acyl carrier protein + 1,2-dioctadecanoyl-sn-glycerol 3-phosphate | cytosol | 2.3.1.51 | ECP03052601_RS15615 | -
LPLIPAL1A180: Lysophospholipase L1 (2-acylglycerophosphotidate, n-C18:0) | 1-octadecanoyl-sn-glycerol 3-phosphate + Water => Glycerol 3-phosphate + proton + octadecanoate (n-C18:0) | cytosol | 3.1.1.5 | ECP03052601_RS20180 | -
G3PAT181: glycerol-3-phosphate acyltransferase (C18:1) | Glycerol 3-phosphate + cis-octadec-11-enoyl-[acyl-carrier protein] (n-C18:1) => 1-octadec-11-enoyl-sn-glycerol 3-phosphate + acyl carrier protein | cytosol | 2.3.1.15 | ECP03052601_RS21335 or (ECP03052601_RS05500 and ECP03052601_RS15845) | -
AGPAT181: 1-octadec-7-enoyl-sn-glycerol 3-phosphate O-acyltransferase (n-C18:1) | 1-octadec-11-enoyl-sn-glycerol 3-phosphate + cis-octadec-11-enoyl-[acyl-carrier protein] (n-C18:1) => acyl carrier protein + 1,2-dioctadec-11-enoyl-sn-glycerol 3-phosphate | cytosol | 2.3.1.51 | ECP03052601_RS15615 | -
DASYN181: CDP-diacylglycerol synthetase (n-C18:1) | CTP + proton + 1,2-dioctadec-11-enoyl-sn-glycerol 3-phosphate => CDP-1,2-dioctadec-11-enoylglycerol + Diphosphate | cytosol | 2.7.7.41 | ECP03052601_RS24020 | -
CDAPPA181: CDP-Diacylglycerol pyrophostatase (n-C18:1) | CDP-1,2-dioctadec-11-enoylglycerol + Water => CMP + 2 proton + 1,2-dioctadec-11-enoyl-sn-glycerol 3-phosphate | cytosol | 3.6.1.26 | ECP03052601_RS20675 | -
PGSA181: Phosphatidylglycerol synthase (n-C18:1) | CDP-1,2-dioctadec-11-enoylglycerol + Glycerol 3-phosphate => CMP + proton + Phosphatidylglycerophosphate (dioctadec-11-enoyl, n-C18:1) | cytosol | 2.7.8.5 | ECP03052601_RS10155 | -
PGPP181: phosphatidylglycerol phosphate phosphatase (n-C18:1) | Water + Phosphatidylglycerophosphate (dioctadec-11-enoyl, n-C18:1) => Phosphatidylglycerol (dioctadec-11-enoyl, n-C18:1) + hydrogenphosphate | cytosol | 3.1.3.27 | ECP03052601_RS01575 or ECP03052601_RS06720 | -
PSSA181: Phosphatidylserine syntase (n-C18:1) | CDP-1,2-dioctadec-11-enoylglycerol + L-serine => CMP + proton + phosphatidylserine (dioctadec-11-enoyl, n-C18:1) | cytosol | 2.7.8.8 | ECP03052601_RS13600 | -
PSD181: Phosphatidylserine decarboxylase (n-C18:1) | proton + phosphatidylserine (dioctadec-11-enoyl, n-C18:1) => Carbon dioxide + phosphatidylethanolamine (dioctadec-11-enoyl, n-C18:1) | cytosol | 4.1.1.65 | ECP03052601_RS22065 | -
LPLIPAL1A181: Lysophospholipase L1 (2-acylglycerophosphotidate, n-C18:1) | 1-octadec-11-enoyl-sn-glycerol 3-phosphate + Water => Glycerol 3-phosphate + proton + octadecenoate (n-C18:1) | cytosol | 3.1.1.5 | ECP03052601_RS20180 | -
G3PATAI15: anteisopentadecanoyl-glycerol-3-phosphate O-acyltransferase | fa4coa,Anteiso-C15:0 CoA Anteisopentadecanoyl-CoA + Glycerol 3-phosphate + proton => 1-anteisopentadecanoyl-sn-glycerol 3-phosphate (12-methyl-tetradecanoyl, anteiso-C15) + Coenzyme A | cytosol | 2.3.1.15 | ECP03052601_RS21335 or (ECP03052601_RS15845 and ECP03052601_RS05500) | -
ACOAAGPATAI15: anteisopentadecanoyl-1-acylglycerol-3-phosphate O-acyltransferase | 1-anteisopentadecanoyl-sn-glycerol 3-phosphate (12-methyl-tetradecanoyl, anteiso-C15) + fa4coa,Anteiso-C15:0 CoA Anteisopentadecanoyl-CoA => Coenzyme A + proton + 1,2-dianteisopentadecanoyl-sn-glycerol 3-phosphate (12-methyl-tetradecanoyl, anteiso-C15) | cytosol | 2.3.1.51 | ECP03052601_RS15615 | -
DASYNAI15: anteisopentadecanoyl-phosphatidate cytidylyltransferase | CTP + proton + 1,2-dianteisopentadecanoyl-sn-glycerol 3-phosphate (12-methyl-tetradecanoyl, anteiso-C15) => CDP-1,2-dianteisopentadecanoylglycerol (12-methyl-tetradecanoyl, anteiso-C15) + Diphosphate | cytosol | 2.7.7.41 | ECP03052601_RS24020 | -
PGSAAI15: anteisopentadecanoyl-CDPdiacylglycerolsn-glycerol-3-phosphate 3-phosphatidyltransferase | CDP-1,2-dianteisopentadecanoylglycerol (12-methyl-tetradecanoyl, anteiso-C15) + Glycerol 3-phosphate => CMP + proton + Phosphatidylglycerophosphate (12-methyl-tetradecanoyl, anteiso-C15) | cytosol | 2.7.8.5 | ECP03052601_RS10155 | -
PGPPAI15: anteisopentadecanoyl-Phosphatidylglycerophosphate phosphohydrolase | Water + Phosphatidylglycerophosphate (12-methyl-tetradecanoyl, anteiso-C15) => Phosphatidylglycerol (12-methyl-tetradecanoyl, anteiso-C15) + hydrogenphosphate | cytosol | 3.1.3.27 | ECP03052601_RS01575 or ECP03052601_RS06720 | -
PSSAAI15: anteisopentadecanoyl-CDPdiacylglycerol-serine O-phosphatidyltransferase | CDP-1,2-dianteisopentadecanoylglycerol (12-methyl-tetradecanoyl, anteiso-C15) + L-serine => CMP + proton + Phosphatidylserine (12-methyl-tetradecanoyl, anteiso-C15) | cytosol | 2.7.8.8 | ECP03052601_RS13600 | -
PSDAI15: anteisopentadecanoyl-phosphatidylserine decarboxylase | proton + Phosphatidylserine (12-methyl-tetradecanoyl, anteiso-C15) => Carbon dioxide + Phosphatidylethanolamine (12-methyl-tetradecanoyl, anteiso-C15) | cytosol | 4.1.1.65 | ECP03052601_RS22065 | -
G3PATAI17: anteisoheptadecanoyl-glycerol-3-phosphate O-acyltransferase | fa12coa,Anteiso-C17:0 CoA Anteisoheptadecanoyl-CoA + Glycerol 3-phosphate => 1-anteisoheptadecanoyl-sn-glycerol 3-phosphate (14-methyl-hexadecanoyl, anteiso-C17) + Coenzyme A | cytosol | 2.3.1.15 | ECP03052601_RS21335 or (ECP03052601_RS05500 and ECP03052601_RS15845) | -
ACOAAGPATAI17: anteisoheptadecanoyl-1-acylglycerol-3-phosphate O-acyltransferase | 1-anteisoheptadecanoyl-sn-glycerol 3-phosphate (14-methyl-hexadecanoyl, anteiso-C17) + fa12coa,Anteiso-C17:0 CoA Anteisoheptadecanoyl-CoA => Coenzyme A + 1,2-dianteisoheptadecanoyl-sn-glycerol 3-phosphate (14-methyl-hexadecanoyl, anteiso-C17) | cytosol | 2.3.1.51 | ECP03052601_RS15615 | -
DASYNAI17: anteisoheptadecanoyl-phosphatidate cytidylyltransferase | CTP + proton + 1,2-dianteisoheptadecanoyl-sn-glycerol 3-phosphate (14-methyl-hexadecanoyl, anteiso-C17) => CDP-1,2-dianteisoheptadecanoylglycerol (14-methyl-hexadecanoyl, anteiso-C17) + Diphosphate | cytosol | 2.7.7.41 | ECP03052601_RS24020 | -
PGSAAI17: anteisoheptadecanoyl-CDPdiacylglycerolsn-glycerol-3-phosphate 3-phosphatidyltransferase | CDP-1,2-dianteisoheptadecanoylglycerol (14-methyl-hexadecanoyl, anteiso-C17) + Glycerol 3-phosphate => CMP + proton + Phosphatidylglycerophosphate (14-methyl-hexadecanoyl, anteiso-C17) | cytosol | 2.7.8.5 | ECP03052601_RS10155 | -